Fischerella-sp-NIES-3754 (paromita98/RECONSTRUCTION-OF-GENOME-SCALE-METABOLIC-MODEL), a genome-scale metabolic model of an organism or community that the file does not name: subsystems with one or two reactions (part 2 of 5)

- H2O + NADP + 2,5-Dioxopentanoate <=> 2 H+ + 2-Oxoglutarate + NADPH in the cytosol. 2,5-dioxopentanoate:NADP+ 5-oxidoreductase (EC 1.2.1.26), encoded by NZ_AP017305_1_109127_107763 or NZ_AP017305_1_1502088_1500733 or NZ_AP017305_1_2874646_2876088 or NZ_AP017305_1_5547849_5546341 or NZ_AP017305_1_5583304_5581871.
Subsystem: D-xylose degradation V

- H+ + CoA + Homocitrate <=> H2O + 2-Oxoglutarate + Acetyl-CoA in the cytosol. acetyl-CoA:2-oxoglutarate C-acetyltransferase (thioester-hydrolysing, carboxymethyl forming) (EC 2.3.3.14, 4.1.3.21), encoded by NZ_AP017305_1_4024088_4022976.
- NAD + Isocitrate => CO2 + NADH + 2-Oxoglutarate in the cytosol. Isocitrate:NAD+ oxidoreductase (decarboxylating) (EC 1.1.1.286, 1.1.1.41), no gene assigned.
Subsystem: coenzyme B biosynthesis

- H+ + CoA + Homocitrate <=> H2O + 2-Oxoglutarate + Acetyl-CoA in the cytosol. acetyl-CoA:2-oxoglutarate C-acetyltransferase (thioester-hydrolysing, carboxymethyl forming) (EC 2.3.3.14, 4.1.3.21), encoded by NZ_AP017305_1_4024088_4022976.
Subsystem: FeMo cofactor biosynthesis

- 2 H+ + O2 + Oxalate => 2 CO2 + H2O2 in the cytosol. oxalate:oxygen oxidoreductase (EC 1.2.3.4), encoded by NZ_AP017305_1_2529470_2530921.
Subsystem: oxalate degradation IV

- H2O + 2 NAD + UDP-glucose <=> 3 H+ + 2 NADH + UDPglucuronate in the cytosol. UDP-glucose:NAD+ 6-oxidoreductase (EC 1.1.1.22), encoded by NZ_AP017305_1_1595209_1593821.
Subsystem: UDP-alpha-D-glucuronate biosynthesis (from UDP-glucose)

- H2O + 2 NAD + UDP-glucose <=> 3 H+ + 2 NADH + UDPglucuronate in the cytosol. UDP-glucose:NAD+ 6-oxidoreductase (EC 1.1.1.22), encoded by NZ_AP017305_1_1595209_1593821.
- UDP-N-acetylglucosamine <=> UDP-N-acetyl-D-galactosamine in the cytosol. UDP-N-acetyl-D-glucosamine 4-epimerase (EC 5.1.3.2), encoded by NZ_AP017305_1_3971182_3972180.
Subsystem: teichuronic acid biosynthesis (B. subtilis 168)

- ATP + Acetate <=> ADP + Acetylphosphate in the cytosol. ATP:acetate phosphotransferase (EC 2.7.2.1), encoded by NZ_AP017305_1_2369236_2368022.
Subsystem: glycine degradation (Stickland reaction)

- Glyoxalate + L-Alanine => Pyruvate + Glycine in the cytosol. L-Alanine:glyoxylate aminotransferase (EC 2.6.1.44), encoded by NZ_AP017305_1_5377799_5378938.
Subsystem: glycine biosynthesis III

- H2O + NAD + L-Alanine => H+ + Pyruvate + NH3 + NADH in the cytosol. L-Alanine:NAD+ oxidoreductase (deaminating) (EC 1.4.1.1), encoded by NZ_AP017305_1_2489276_2490349.
Subsystem: L-alanine degradation IV

- L-Alanine <=> D-Alanine in the cytosol. alanine racemase (EC 5.1.1.10, 5.1.1.1), encoded by NZ_AP017305_1_3445622_3446734 or NZ_AP017305_1_4923905_4922805.
Subsystem: L-alanine degradation I

- L-Alanine <=> D-Alanine in the cytosol. alanine racemase (EC 5.1.1.10, 5.1.1.1), encoded by NZ_AP017305_1_3445622_3446734 or NZ_AP017305_1_4923905_4922805.
Subsystem: ansatrienin biosynthesis

- L-Alanine <=> D-Alanine in the cytosol. alanine racemase (EC 5.1.1.10, 5.1.1.1), encoded by NZ_AP017305_1_3445622_3446734 or NZ_AP017305_1_4923905_4922805.
Subsystem: PWY-8072

- UDP-N-acetylglucosamine <=> UDP-N-acetyl-D-galactosamine in the cytosol. UDP-N-acetyl-D-glucosamine 4-epimerase (EC 5.1.3.2), encoded by NZ_AP017305_1_3971182_3972180.
Subsystem: UDP-N-acetyl-D-galactosamine biosynthesis I

- H+ + L-Lysine => CO2 + Cadaverine in the cytosol. L-lysine carboxy-lyase (cadaverine-forming) (EC 4.1.1.18), no gene assigned.
Subsystem: PWY0-1601

- H+ + L-Lysine => CO2 + Cadaverine in the cytosol. L-lysine carboxy-lyase (cadaverine-forming) (EC 4.1.1.18), no gene assigned.
Subsystem: lupanine biosynthesis

- H+ + L-Lysine => CO2 + Cadaverine in the cytosol. L-lysine carboxy-lyase (cadaverine-forming) (EC 4.1.1.18), no gene assigned.
Subsystem: desferrioxamine E biosynthesis

- H+ + L-Lysine => CO2 + Cadaverine in the cytosol. L-lysine carboxy-lyase (cadaverine-forming) (EC 4.1.1.18), no gene assigned.
Subsystem: desferrioxamine B biosynthesis

- H+ + L-Lysine => CO2 + Cadaverine in the cytosol. L-lysine carboxy-lyase (cadaverine-forming) (EC 4.1.1.18), no gene assigned.
Subsystem: bisucaberin biosynthesis

- ATP + L-Aspartate <=> ADP + 4-Phospho-L-aspartate in the cytosol. ATP:L-aspartate 4-phosphotransferase (EC 2.7.2.4), encoded by NZ_AP017305_1_2913479_2914735.
- Phosphate + NADP + L-Aspartate4-semialdehyde <=> H+ + NADPH + 4-Phospho-L-aspartate in the cytosol. L-Aspartate-4-semialdehyde:NADP+ oxidoreductase (phosphorylating) (EC 1.2.1.11), encoded by NZ_AP017305_1_1489465_1490454.
Subsystem: ectoine biosynthesis

- ATP + L-Aspartate <=> ADP + 4-Phospho-L-aspartate in the cytosol. ATP:L-aspartate 4-phosphotransferase (EC 2.7.2.4), encoded by NZ_AP017305_1_2913479_2914735.
- Phosphate + NADP + L-Aspartate4-semialdehyde <=> H+ + NADPH + 4-Phospho-L-aspartate in the cytosol. L-Aspartate-4-semialdehyde:NADP+ oxidoreductase (phosphorylating) (EC 1.2.1.11), encoded by NZ_AP017305_1_1489465_1490454.
Subsystem: 3-dehydroquinate biosynthesis II (archaea)

- ATP + L-Aspartate <=> ADP + 4-Phospho-L-aspartate in the cytosol. ATP:L-aspartate 4-phosphotransferase (EC 2.7.2.4), encoded by NZ_AP017305_1_2913479_2914735.
- Phosphate + NADP + L-Aspartate4-semialdehyde <=> H+ + NADPH + 4-Phospho-L-aspartate in the cytosol. L-Aspartate-4-semialdehyde:NADP+ oxidoreductase (phosphorylating) (EC 1.2.1.11), encoded by NZ_AP017305_1_1489465_1490454.
Subsystem: spermidine biosynthesis II

- ATP + L-Aspartate <=> ADP + 4-Phospho-L-aspartate in the cytosol. ATP:L-aspartate 4-phosphotransferase (EC 2.7.2.4), encoded by NZ_AP017305_1_2913479_2914735.
- Phosphate + NADP + L-Aspartate4-semialdehyde <=> H+ + NADPH + 4-Phospho-L-aspartate in the cytosol. L-Aspartate-4-semialdehyde:NADP+ oxidoreductase (phosphorylating) (EC 1.2.1.11), encoded by NZ_AP017305_1_1489465_1490454.
Subsystem: norspermidine biosynthesis

- ATP + L-Aspartate <=> ADP + 4-Phospho-L-aspartate in the cytosol. ATP:L-aspartate 4-phosphotransferase (EC 2.7.2.4), encoded by NZ_AP017305_1_2913479_2914735.
- Phosphate + NADP + L-Aspartate4-semialdehyde <=> H+ + NADPH + 4-Phospho-L-aspartate in the cytosol. L-Aspartate-4-semialdehyde:NADP+ oxidoreductase (phosphorylating) (EC 1.2.1.11), encoded by NZ_AP017305_1_1489465_1490454.
Subsystem: grixazone biosynthesis

- ATP + L-Aspartate <=> ADP + 4-Phospho-L-aspartate in the cytosol. ATP:L-aspartate 4-phosphotransferase (EC 2.7.2.4), encoded by NZ_AP017305_1_2913479_2914735.
- Phosphate + NADP + L-Aspartate4-semialdehyde <=> H+ + NADPH + 4-Phospho-L-aspartate in the cytosol. L-Aspartate-4-semialdehyde:NADP+ oxidoreductase (phosphorylating) (EC 1.2.1.11), encoded by NZ_AP017305_1_1489465_1490454.
Subsystem: cremeomycin biosynthesis

- ATP + L-Aspartate <=> ADP + 4-Phospho-L-aspartate in the cytosol. ATP:L-aspartate 4-phosphotransferase (EC 2.7.2.4), encoded by NZ_AP017305_1_2913479_2914735.
- Phosphate + NADP + L-Aspartate4-semialdehyde <=> H+ + NADPH + 4-Phospho-L-aspartate in the cytosol. L-Aspartate-4-semialdehyde:NADP+ oxidoreductase (phosphorylating) (EC 1.2.1.11), encoded by NZ_AP017305_1_1489465_1490454.
Subsystem: PWY-6559-2

- NH3 + ATP + L-Aspartate => PPi + 2 H+ + AMP + L-Asparagine in the cytosol. L-Aspartate:ammonia ligase (AMP-forming) (EC 6.3.5.4), encoded by NZ_AP017305_1_1231116_1229458.
- H2O + ATP + L-Glutamine + L-Aspartate => PPi + 2 H+ + L-Glutamate + AMP + L-Asparagine in the cytosol. L-aspartate:L-glutamine amido-ligase (AMP-forming) (EC 6.3.5.4), encoded by NZ_AP017305_1_1231116_1229458.
Subsystem: L-asparagine biosynthesis I

- NH3 + ATP + L-Aspartate => PPi + 2 H+ + AMP + L-Asparagine in the cytosol. L-Aspartate:ammonia ligase (AMP-forming) (EC 6.3.5.4), encoded by NZ_AP017305_1_1231116_1229458.
Subsystem: L-asparagine biosynthesis II

- H+ + L-Aspartate => CO2 + beta-Alanine in the cytosol. L-aspartate 1-carboxy-lyase (beta-alanine-forming) (EC 4.1.1.11), no gene assigned.
- H+ + L-Cysteate => CO2 + Taurine in the cytosol. 3-Sulfo-L-alanine carboxy-lyase (taurine-forming) (EC 4.1.1.29), encoded by NZ_AP017305_1_5165569_5164385.
Subsystem: L-glutamate degradation IX (via 4-aminobutanoate)

- H+ + L-Aspartate => CO2 + beta-Alanine in the cytosol. L-aspartate 1-carboxy-lyase (beta-alanine-forming) (EC 4.1.1.11), no gene assigned.
Subsystem: beta-alanine biosynthesis III

- L-Aspartate => NH3 + Fumarate in the cytosol. L-Aspartate ammonia-lyase (EC 4.3.1.1), encoded by NZ_AP017305_1_2090462_2089098.
Subsystem: PWY-8419

- H2O + GSH => L-Glutamate + Cys-Gly in the cytosol. glutathione gamma-glutamylaminopeptidase (EC 3.4.19.13), encoded by NZ_AP017305_1_1025985_1024255.
Subsystem: 4-hydroxy-2-nonenal detoxification

- H2O + GSH => L-Glutamate + Cys-Gly in the cytosol. glutathione gamma-glutamylaminopeptidase (EC 3.4.19.13), encoded by NZ_AP017305_1_1025985_1024255.
Subsystem: S-(6-hydroxy-4-methylhexan-4-yl)-L-cysteinylglycine biosynthesis

- H2O + GSH => L-Glutamate + Cys-Gly in the cytosol. glutathione gamma-glutamylaminopeptidase (EC 3.4.19.13), encoded by NZ_AP017305_1_1025985_1024255.
Subsystem: indole glucosinolate activation (intact plant cell)

- ATP + L-Glutamate + L-Cysteine => Phosphate + H+ + ADP + gamma-Glutamylcysteine in the cytosol. L-Glutamate:L-cysteine gamma-ligase (ADP-forming) (EC 6.3.2.2), encoded by NZ_AP017305_1_5071733_5070606.
- ATP + Glycine + gamma-Glutamylcysteine => Phosphate + H+ + ADP + GSH in the cytosol. gamma-L-Glutamyl-L-cysteine:glycine ligase (ADP-forming) (EC 6.3.2.3), encoded by NZ_AP017305_1_4169015_4169926.
Subsystem: glutathione biosynthesis

- ATP + L-Glutamate + L-Cysteine => Phosphate + H+ + ADP + gamma-Glutamylcysteine in the cytosol. L-Glutamate:L-cysteine gamma-ligase (ADP-forming) (EC 6.3.2.2), encoded by NZ_AP017305_1_5071733_5070606.
- ATP + Glycine + gamma-Glutamylcysteine => Phosphate + H+ + ADP + GSH in the cytosol. gamma-L-Glutamyl-L-cysteine:glycine ligase (ADP-forming) (EC 6.3.2.3), encoded by NZ_AP017305_1_4169015_4169926.
Subsystem: ophthalmate biosynthesis

- H2O + S-Formylglutathione => H+ + GSH + Formate in the cytosol. S-Formylglutathione hydrolase (EC 3.1.2.12), encoded by NZ_AP017305_1_5762895_5762059.
Subsystem: formaldehyde oxidation II (glutathione-dependent)

- ATP + Sulfate <=> PPi + APS in the cytosol. ATP:sulfate adenylyltransferase (EC 2.7.7.4), encoded by NZ_AP017305_1_4922326_4921208.
- ATP + Selenate => PPi + H+ + Adenylylselenate in the cytosol. ATP:selenate adenylyltransferase (EC 2.7.7.4), encoded by NZ_AP017305_1_4922326_4921208.
Subsystem: dissimilatory sulfate reduction I (to hydrogen sufide))

- ATP + Sulfate <=> PPi + APS in the cytosol. ATP:sulfate adenylyltransferase (EC 2.7.7.4), encoded by NZ_AP017305_1_4922326_4921208.
- ATP + Selenate => PPi + H+ + Adenylylselenate in the cytosol. ATP:selenate adenylyltransferase (EC 2.7.7.4), encoded by NZ_AP017305_1_4922326_4921208.
Subsystem: sulfite oxidation III

- Riboflavin + ATP => H+ + ADP + FMN in the cytosol. ATP:riboflavin 5'-phosphotransferase (EC 2.7.1.26), encoded by NZ_AP017305_1_5456662_5455829.
Subsystem: roseoflavin biosynthesis

- H2O + L-Arginine => Urea + Ornithine in the cytosol. L-Arginine amidinohydrolase (EC 3.5.3.1), no gene assigned.
- Ornithine => NH3 + L-Proline in the cytosol. L-ornithine ammonia-lyase (cyclizing; L-proline-forming) (EC 4.3.1.12), encoded by NZ_AP017305_1_2880204_2882300.
Subsystem: L-arginine degradation VII (arginase 3 pathway)

- H2O + L-Arginine => Urea + Ornithine in the cytosol. L-Arginine amidinohydrolase (EC 3.5.3.1), no gene assigned.
Subsystem: canavanine degradation

- H2O + L-Arginine => Urea + Ornithine in the cytosol. L-Arginine amidinohydrolase (EC 3.5.3.1), no gene assigned.
Subsystem: putrescine biosynthesis III

- H+ + L-Arginine => CO2 + Agmatine in the cytosol. L-arginine carboxy-lyase (agmatine-forming) (EC 4.1.1.19), encoded by NZ_AP017305_1_3959034_3957124.
Subsystem: L-arginine degradation IV (arginine decarboxylase/agmatine deiminase pathway)

- H+ + L-Arginine => CO2 + Agmatine in the cytosol. L-arginine carboxy-lyase (agmatine-forming) (EC 4.1.1.19), encoded by NZ_AP017305_1_3959034_3957124.
Subsystem: arginine dependent acid resistance

- H+ + L-Arginine => CO2 + Agmatine in the cytosol. L-arginine carboxy-lyase (agmatine-forming) (EC 4.1.1.19), encoded by NZ_AP017305_1_3959034_3957124.
- H2O + Agmatine => Urea + Putrescine in the cytosol. Agmatine amidinohydrolase (EC 3.5.3.11), no gene assigned.
Subsystem: L-arginine degradation III (arginine decarboxylase/agmatinase pathway)

- H+ + L-Arginine => CO2 + Agmatine in the cytosol. L-arginine carboxy-lyase (agmatine-forming) (EC 4.1.1.19), encoded by NZ_AP017305_1_3959034_3957124.
- H2O + Agmatine => Urea + Putrescine in the cytosol. Agmatine amidinohydrolase (EC 3.5.3.11), no gene assigned.
Subsystem: putrescine biosynthesis I

- H+ + L-Arginine => CO2 + Agmatine in the cytosol. L-arginine carboxy-lyase (agmatine-forming) (EC 4.1.1.19), encoded by NZ_AP017305_1_3959034_3957124.
Subsystem: putrescine biosynthesis II

- Pyruvate + L-Serine <=> L-Alanine + Hydroxypyruvate in the cytosol. L-Serine:pyruvate aminotransferase (EC 2.6.1.51), encoded by NZ_AP017305_1_5377799_5378938.
Subsystem: L-serine biosynthesis II

- Acetyl-CoA + L-Serine => CoA + O-Acetyl-L-serine in the cytosol. acetyl-CoA:L-serine O-acetyltransferase (EC 2.3.1.30), encoded by NZ_AP017305_1_4025758_4025129 or NZ_AP017305_1_4610133_4609531.
Subsystem: D-cycloserine biosynthesis

- Acetyl-CoA + L-Serine => CoA + O-Acetyl-L-serine in the cytosol. acetyl-CoA:L-serine O-acetyltransferase (EC 2.3.1.30), encoded by NZ_AP017305_1_4025758_4025129 or NZ_AP017305_1_4610133_4609531.
- Oxalyl-CoA + L-2,3-Diaminopropionate => H+ + CoA + N3-Oxalyl-L-2,3-diaminopropanoate in the cytosol. Oxalyl-CoA:L-2,3-diaminopropanoate N3-oxalyltransferase (EC 2.3.1.58), encoded by NZ_AP017305_1_3007445_3006501 or NZ_AP017305_1_563648_564577.
Subsystem: N-3-oxalyl-L-2,3-diaminopropanoate biosynthesis

- L-Serine <=> D-Serine in the cytosol. serine racemase (EC 5.1.1.10, 5.1.1.18), encoded by NZ_AP017305_1_4923905_4922805.
- H2O + Ala-Ala => 2 D-Alanine in the cytosol. D-Ala-D-Ala dipeptidase (EC 3.4.13.22), encoded by NZ_AP017305_1_3078936_3078235.
Subsystem: vancomycin resistance II

- L-Serine <=> D-Serine in the cytosol. serine racemase (EC 5.1.1.10, 5.1.1.18), encoded by NZ_AP017305_1_4923905_4922805.
Subsystem: PWY-8140

- H2O2 + Methanol => 2 H2O + Formaldehyde in the cytosol. methanol:hydrogen-peroxide oxidoreductase (EC 1.11.1.6, 1.11.1.21), no gene assigned.
Subsystem: betanidin degradation

- H2O2 + Methanol => 2 H2O + Formaldehyde in the cytosol. methanol:hydrogen-peroxide oxidoreductase (EC 1.11.1.6, 1.11.1.21), no gene assigned.
Subsystem: matairesinol biosynthesis

- H2O2 + Methanol => 2 H2O + Formaldehyde in the cytosol. methanol:hydrogen-peroxide oxidoreductase (EC 1.11.1.6, 1.11.1.21), no gene assigned.
Subsystem: sesamin biosynthesis

- H2O2 + Methanol => 2 H2O + Formaldehyde in the cytosol. methanol:hydrogen-peroxide oxidoreductase (EC 1.11.1.6, 1.11.1.21), no gene assigned.
Subsystem: justicidin B biosynthesis

- H2O2 + Methanol => 2 H2O + Formaldehyde in the cytosol. methanol:hydrogen-peroxide oxidoreductase (EC 1.11.1.6, 1.11.1.21), no gene assigned.
Subsystem: baicalein degradation (hydrogen peroxide detoxification)

- H2O2 + Methanol => 2 H2O + Formaldehyde in the cytosol. methanol:hydrogen-peroxide oxidoreductase (EC 1.11.1.6, 1.11.1.21), no gene assigned.
Subsystem: luteolin triglucuronide degradation

- H2O2 + Methanol => 2 H2O + Formaldehyde in the cytosol. methanol:hydrogen-peroxide oxidoreductase (EC 1.11.1.6, 1.11.1.21), no gene assigned.
Subsystem: xanthommatin biosynthesis

- H2O + NAD + Formaldehyde => 2 H+ + NADH + Formate in the cytosol. Formaldehyde:NAD+ oxidoreductase (EC 1.2.1.46), encoded by NZ_AP017305_1_5583298_5581862.
Subsystem: formaldehyde oxidation IV (thiol-independent)

- ATP + Thiamin => H+ + TPP + AMP in the cytosol. ATP:thiamine diphosphotransferase (EC 2.7.6.2), no gene assigned.
- TPP + ATP => ADP + Thiamin triphosphate in the cytosol. ATP:thiamine-diphosphate phosphotransferase (EC 2.7.6.2), no gene assigned.
Subsystem: thiamine salvage III

- TPP + ATP => ADP + Thiamin triphosphate in the cytosol. ATP:thiamine-diphosphate phosphotransferase (EC 2.7.6.2), no gene assigned.
Subsystem: thiamine triphosphate metabolism

- H+ + ATP + Thiamine phosphate => TPP + ADP in the cytosol. ATP:thiamin-phosphate phosphotransferase (EC 2.7.4.16), no gene assigned.
Subsystem: thiamine salvage I

- 2 H+ + 2 Ascorbate radical => L-Ascorbate + Dehydroascorbate in the cytosol. rxn02280 (EC 1.11.1.11), no gene assigned.
- H2O2 + L-Ascorbate => 2 H2O + Dehydroascorbate in the cytosol. L-Ascorbate:hydrogen-peroxide oxidoreductase (EC 1.11.1.11), no gene assigned.
Subsystem: L-ascorbate degradation III

- 2 H+ + 2 Ascorbate radical => L-Ascorbate + Dehydroascorbate in the cytosol. rxn02280 (EC 1.11.1.11), no gene assigned.
- H2O2 + L-Ascorbate => 2 H2O + Dehydroascorbate in the cytosol. L-Ascorbate:hydrogen-peroxide oxidoreductase (EC 1.11.1.11), no gene assigned.
Subsystem: L-ascorbate degradation II (bacterial, aerobic)

- Ornithine => NH3 + L-Proline in the cytosol. L-ornithine ammonia-lyase (cyclizing; L-proline-forming) (EC 4.3.1.12), encoded by NZ_AP017305_1_2880204_2882300.
Subsystem: L-ornithine degradation I (L-proline biosynthesis)

- Ornithine => NH3 + L-Proline in the cytosol. L-ornithine ammonia-lyase (cyclizing; L-proline-forming) (EC 4.3.1.12), encoded by NZ_AP017305_1_2880204_2882300.
Subsystem: L-proline biosynthesis II (from arginine)

- Ornithine <=> D-Ornithine in the cytosol. ornithine racemase (EC 5.1.1.10, 5.1.1.12), encoded by NZ_AP017305_1_4923905_4922805.
- Carbamoylphosphate + Ornithine => Phosphate + H+ + Citrulline in the cytosol. Carbamoyl-phosphate:L-ornithine carbamoyltransferase (EC 2.1.3.3), encoded by NZ_AP017305_1_3352967_3353866.
Subsystem: L-ornithine degradation II (Stickland reaction)

- Ornithine <=> D-Ornithine in the cytosol. ornithine racemase (EC 5.1.1.10, 5.1.1.12), encoded by NZ_AP017305_1_4923905_4922805.
Subsystem: staphyloferrin A biosynthesis

- 2-Oxoglutarate + L-Tryptophan <=> L-Glutamate + Indolepyruvate in the cytosol. L-Tryptophan:2-oxoglutarate aminotransferase (EC 2.6.1.1, 2.6.1.57, 2.6.1.27), encoded by NZ_AP017305_1_3475754_3476911.
- 2-Oxoglutarate + 5-Hydroxy-L-tryptophan <=> L-Glutamate + 5-Hydroxyindolepyruvate in the cytosol. 5-Hydroxy-L-tryptophan:2-oxoglutarate aminotransferase (EC 2.6.1.1, 2.6.1.57, 2.6.1.27), encoded by NZ_AP017305_1_3475754_3476911.
Subsystem: (S)-reticuline biosynthesis I

- 2-Oxoglutarate + L-Tryptophan <=> L-Glutamate + Indolepyruvate in the cytosol. L-Tryptophan:2-oxoglutarate aminotransferase (EC 2.6.1.1, 2.6.1.57, 2.6.1.27), encoded by NZ_AP017305_1_3475754_3476911.
- 2-Oxoglutarate + 5-Hydroxy-L-tryptophan <=> L-Glutamate + 5-Hydroxyindolepyruvate in the cytosol. 5-Hydroxy-L-tryptophan:2-oxoglutarate aminotransferase (EC 2.6.1.1, 2.6.1.57, 2.6.1.27), encoded by NZ_AP017305_1_3475754_3476911.
Subsystem: L-tyrosine degradation II

- 2-Oxoglutarate + L-Tryptophan <=> L-Glutamate + Indolepyruvate in the cytosol. L-Tryptophan:2-oxoglutarate aminotransferase (EC 2.6.1.1, 2.6.1.57, 2.6.1.27), encoded by NZ_AP017305_1_3475754_3476911.
- 2-Oxoglutarate + 5-Hydroxy-L-tryptophan <=> L-Glutamate + 5-Hydroxyindolepyruvate in the cytosol. 5-Hydroxy-L-tryptophan:2-oxoglutarate aminotransferase (EC 2.6.1.1, 2.6.1.57, 2.6.1.27), encoded by NZ_AP017305_1_3475754_3476911.
Subsystem: 4-hydroxyphenylpyruvate biosynthesis

- 2-Oxoglutarate + L-Tryptophan <=> L-Glutamate + Indolepyruvate in the cytosol. L-Tryptophan:2-oxoglutarate aminotransferase (EC 2.6.1.1, 2.6.1.57, 2.6.1.27), encoded by NZ_AP017305_1_3475754_3476911.
- 2-Oxoglutarate + 5-Hydroxy-L-tryptophan <=> L-Glutamate + 5-Hydroxyindolepyruvate in the cytosol. 5-Hydroxy-L-tryptophan:2-oxoglutarate aminotransferase (EC 2.6.1.1, 2.6.1.57, 2.6.1.27), encoded by NZ_AP017305_1_3475754_3476911.
Subsystem: L-tyrosine degradation IV (to 4-methylphenol)

- 2-Oxoglutarate + L-Tryptophan <=> L-Glutamate + Indolepyruvate in the cytosol. L-Tryptophan:2-oxoglutarate aminotransferase (EC 2.6.1.1, 2.6.1.57, 2.6.1.27), encoded by NZ_AP017305_1_3475754_3476911.
- 2-Oxoglutarate + 5-Hydroxy-L-tryptophan <=> L-Glutamate + 5-Hydroxyindolepyruvate in the cytosol. 5-Hydroxy-L-tryptophan:2-oxoglutarate aminotransferase (EC 2.6.1.1, 2.6.1.57, 2.6.1.27), encoded by NZ_AP017305_1_3475754_3476911.
Subsystem: atromentin biosynthesis

- 2-Oxoglutarate + L-Tryptophan <=> L-Glutamate + Indolepyruvate in the cytosol. L-Tryptophan:2-oxoglutarate aminotransferase (EC 2.6.1.1, 2.6.1.57, 2.6.1.27), encoded by NZ_AP017305_1_3475754_3476911.
- 2-Oxoglutarate + 5-Hydroxy-L-tryptophan <=> L-Glutamate + 5-Hydroxyindolepyruvate in the cytosol. 5-Hydroxy-L-tryptophan:2-oxoglutarate aminotransferase (EC 2.6.1.1, 2.6.1.57, 2.6.1.27), encoded by NZ_AP017305_1_3475754_3476911.
Subsystem: L-tyrosine degradation I

- 2 Farnesyldiphosphate => PPi + H+ + Presqualene diphosphate in the cytosol. Farnesyl-diphosphate:farnesyl-diphosphate farnesyltransferase (EC 2.5.1.21), encoded by NZ_AP017305_1_3084743_3085528.
Subsystem: staphyloxanthin biosynthesis

- 2 Farnesyldiphosphate => PPi + H+ + Presqualene diphosphate in the cytosol. Farnesyl-diphosphate:farnesyl-diphosphate farnesyltransferase (EC 2.5.1.21), encoded by NZ_AP017305_1_3084743_3085528.
Subsystem: 4,4'-diapolycopenedioate biosynthesis

- NAD + D-Lactate <=> H+ + Pyruvate + NADH in the cytosol. (R)-Lactate:NAD+ oxidoreductase (EC 1.1.1.28), no gene assigned.
- H2O + Ala-Ala => 2 D-Alanine in the cytosol. D-Ala-D-Ala dipeptidase (EC 3.4.13.22), encoded by NZ_AP017305_1_3078936_3078235.
Subsystem: vancomycin resistance I

- NAD + D-Lactate <=> H+ + Pyruvate + NADH in the cytosol. (R)-Lactate:NAD+ oxidoreductase (EC 1.1.1.28), no gene assigned.
Subsystem: PWY-8274

- H2O + NAD + 4-Oxobutanoate => 2 H+ + NADH + Succinate in the cytosol. Succinate-semialdehyde:NAD+ oxidoreductase (EC 1.2.1.16), encoded by NZ_AP017305_1_109127_107766 or NZ_AP017305_1_5547849_5546341 or NZ_AP017305_1_5583298_5581859.
Subsystem: 4-aminobutanoate degradation IV

- H2O + NAD + 4-Oxobutanoate => 2 H+ + NADH + Succinate in the cytosol. Succinate-semialdehyde:NAD+ oxidoreductase (EC 1.2.1.16), encoded by NZ_AP017305_1_109127_107766 or NZ_AP017305_1_5547849_5546341 or NZ_AP017305_1_5583298_5581859.
- 2-Oxoglutarate + beta-Alanine <=> L-Glutamate + 3-Oxopropanoate in the cytosol. beta-alanine:2-oxoglutarate aminotransferase (EC 2.6.1.120), encoded by NZ_AP017305_1_2842600_2843820.
Subsystem: 4-aminobutanoate degradation I

- H2O + NAD + 4-Oxobutanoate => 2 H+ + NADH + Succinate in the cytosol. Succinate-semialdehyde:NAD+ oxidoreductase (EC 1.2.1.16), encoded by NZ_AP017305_1_109127_107766 or NZ_AP017305_1_5547849_5546341 or NZ_AP017305_1_5583298_5581859.
Subsystem: N-methylpyrrolidone degradation

- H2O + NADP + 4-Oxobutanoate => 2 H+ + NADPH + Succinate in the cytosol. Succinate-semialdehyde:NADP+ oxidoreductase (EC 1.2.1.16), encoded by NZ_AP017305_1_109136_107772 or NZ_AP017305_1_5547849_5546341 or NZ_AP017305_1_5583304_5581871.
- H2O + NAD + 5-Carboxymethyl-2-hydroxymuconic semialdehyde <=> 2 H+ + NADH + 5-Carboxymethyl-2-hydroxymuconate in the cytosol. 5-carboxymethyl-2-hydroxymuconic-semialdehyde:NAD+ oxidoreductase (EC 1.2.1.60), encoded by NZ_AP017305_1_109127_107772 or NZ_AP017305_1_2874649_2876100 or NZ_AP017305_1_5547849_5546341 or NZ_AP017305_1_5583304_5581871.
Subsystem: 4-hydroxyphenylacetate degradation

- H2O + NADP + 4-Oxobutanoate => 2 H+ + NADPH + Succinate in the cytosol. Succinate-semialdehyde:NADP+ oxidoreductase (EC 1.2.1.16), encoded by NZ_AP017305_1_109136_107772 or NZ_AP017305_1_5547849_5546341 or NZ_AP017305_1_5583304_5581871.
- 2-Oxoglutarate + beta-Alanine <=> L-Glutamate + 3-Oxopropanoate in the cytosol. beta-alanine:2-oxoglutarate aminotransferase (EC 2.6.1.120), encoded by NZ_AP017305_1_2842600_2843820.
Subsystem: nicotine degradation I (pyridine pathway)

- H2O + NADP + 4-Oxobutanoate => 2 H+ + NADPH + Succinate in the cytosol. Succinate-semialdehyde:NADP+ oxidoreductase (EC 1.2.1.16), encoded by NZ_AP017305_1_109136_107772 or NZ_AP017305_1_5547849_5546341 or NZ_AP017305_1_5583304_5581871.
- 2-Oxoglutarate + beta-Alanine <=> L-Glutamate + 3-Oxopropanoate in the cytosol. beta-alanine:2-oxoglutarate aminotransferase (EC 2.6.1.120), encoded by NZ_AP017305_1_2842600_2843820.
Subsystem: 4-aminobutanoate degradation II

- H2O + NADP + 4-Oxobutanoate => 2 H+ + NADPH + Succinate in the cytosol. Succinate-semialdehyde:NADP+ oxidoreductase (EC 1.2.1.16), encoded by NZ_AP017305_1_109136_107772 or NZ_AP017305_1_5547849_5546341 or NZ_AP017305_1_5583304_5581871.
Subsystem: nicotine degradation II (pyrrolidine pathway)

- ATP + H2CO3 + Acetyl-CoA => Phosphate + H+ + ADP + Malonyl-CoA in the cytosol. Acetyl-CoA:carbon-dioxide ligase (ADP-forming) (EC 6.4.1.2), encoded by NZ_AP017305_1_4002499_4003344 and NZ_AP017305_1_695781_696740.
Subsystem: jadomycin biosynthesis

- H2O + D-Glucosamine phosphate => NH3 + D-fructose-6-phosphate in the cytosol. D-glucosamine-6-phosphate aminohydrolase (ketol isomerizing) (EC 3.5.99.6, 5.3.1.10), no gene assigned.
- H2O + D-Glucosamine phosphate => NH3 + 6-O-phosphonato-beta-D-fructofuranose in the cytosol. D-glucosamine-6-phosphate aminohydrolase (ketol isomerizing) (EC 3.5.99.6, 5.3.1.10), no gene assigned.
Subsystem: chitin degradation I (archaea)

- ATP + Urea + H2CO3 => Phosphate + H+ + ADP + Allophanate in the cytosol. Urea:carbon-dioxide ligase (ADP-forming) (EC 6.3.4.6, 3.5.1.45), encoded by NZ_AP017305_1_2276507_2275185.
- H2O + CO2 + ATP + Urea => Phosphate + 2 H+ + ADP + Allophanate in the cytosol. Urea carboxylase (EC 6.3.4.6, 3.5.1.45), encoded by NZ_AP017305_1_2276507_2275185.
Subsystem: urea degradation I

- H2O + L-Cysteine => H+ + Pyruvate + NH3 + H2S in the cytosol. L-Cysteine hydrogen-sulfide-lyase (deaminating; pyruvate-forming) (EC 4.4.1.1, 4.4.1.28), encoded by NZ_AP017305_1_3007433_3006501 or NZ_AP017305_1_563654_564577.
- H2O + L-Cystine <=> Pyruvate + NH3 + Thiocysteine in the cytosol. L-Cystine L-Cysteine-lyase (deaminating) (EC 4.4.1.13, 4.4.1.6, 4.4.1.8), no gene assigned.
Subsystem: L-cysteine biosynthesis III (from L-homocysteine)

- H2O + L-Cysteine => H+ + Pyruvate + NH3 + H2S in the cytosol. L-Cysteine hydrogen-sulfide-lyase (deaminating; pyruvate-forming) (EC 4.4.1.1, 4.4.1.28), encoded by NZ_AP017305_1_3007433_3006501 or NZ_AP017305_1_563654_564577.
Subsystem: L-cysteine degradation II

- H2O + L-Cysteine => H+ + Pyruvate + NH3 + H2S in the cytosol. L-Cysteine hydrogen-sulfide-lyase (deaminating; pyruvate-forming) (EC 4.4.1.1, 4.4.1.28), encoded by NZ_AP017305_1_3007433_3006501 or NZ_AP017305_1_563654_564577.
Subsystem: hydrogen sulfide biosynthesis II (mammalian)

- H+ + NADH + Nitrate => H2O + Nitrite + NAD in the cytosol. nitrite:NAD+ oxidoreductase (EC 1.7.1.1, 1.6.6.1), encoded by NZ_AP017305_1_2938060_2935838.
- 8 H+ + Nitrite + 6 Reducedferredoxin => 2 H2O + NH3 + 6 Oxidizedferredoxin in the cytosol. Ammonia:ferredoxin oxidoreductase (EC 1.7.7.1), encoded by NZ_AP017305_1_117138_115792 or NZ_AP017305_1_2947478_2945901.
Subsystem: nitrate reduction II (assimilatory)

- CoA + 3-Oxoadipyl-CoA => Acetyl-CoA + Succinyl-CoA in the cytosol. Succinyl-CoA:acetyl-CoA C-acyltransferase (EC 2.3.1.9, 2.3.1.16), no gene assigned.
Subsystem: 3-oxoadipate degradation

- CoA + 3-Oxoadipyl-CoA => Acetyl-CoA + Succinyl-CoA in the cytosol. Succinyl-CoA:acetyl-CoA C-acyltransferase (EC 2.3.1.9, 2.3.1.16), no gene assigned.
Subsystem: 4-methylcatechol degradation (ortho cleavage)

- H+ + NADH + Glycerone-phosphate => NAD + Glycerol-3-phosphate in the cytosol. sn-Glycerol-3-phosphate:NAD+ 2-oxidoreductase (EC 1.1.1.94), encoded by NZ_AP017305_1_1297045_1297950.
Subsystem: glycerol-3-phosphate shuttle

- ATP + Glycerol => H+ + ADP + Glycerol-3-phosphate in the cytosol. ATP:glycerol 3-phosphotransferase (EC 2.7.1.30), encoded by NZ_AP017305_1_3523086_3524567.
Subsystem: glycerol degradation I

- 3 H+ + 3 NADPH + Sulfite => 3 H2O + 3 NADP + H2S in the cytosol. hydrogen-sulfide:NADP+ oxidoreductase (EC 1.8.1.2), encoded by NZ_AP017305_1_4868583_4870262.
Subsystem: thiosulfate oxidation I (to tetrathionate)

- H2O + 2 NAD + GDP-mannose <=> 3 H+ + 2 NADH + GDP-D-mannuronate in the cytosol. GDP-D-mannose:NAD+ 6-oxidoreductase (EC 1.1.1.132), encoded by NZ_AP017305_1_1595209_1593821.
Subsystem: alginate biosynthesis I (algal)

- H2O + 2 NAD + GDP-mannose <=> 3 H+ + 2 NADH + GDP-D-mannuronate in the cytosol. GDP-D-mannose:NAD+ 6-oxidoreductase (EC 1.1.1.132), encoded by NZ_AP017305_1_1595209_1593821.
Subsystem: alginate biosynthesis II (bacterial)

- GDP-mannose => H2O + GDP-4-dehydro-D-rhamnose in the cytosol. GDP-mannose 4,6-hydro-lyase (GDP-4-dehydro-6-deoxy-D-mannose-forming) (EC 4.2.1.47), encoded by NZ_AP017305_1_2466956_2465979 or NZ_AP017305_1_4813268_4812321.
Subsystem: GDP-N-formyl-alpha-D-perosamine biosynthesis

- GDP-mannose => H2O + GDP-4-dehydro-D-rhamnose in the cytosol. GDP-mannose 4,6-hydro-lyase (GDP-4-dehydro-6-deoxy-D-mannose-forming) (EC 4.2.1.47), encoded by NZ_AP017305_1_2466956_2465979 or NZ_AP017305_1_4813268_4812321.
Subsystem: GDP-6-deoxy-D-talose biosynthesis

- GDP-mannose => H2O + GDP-4-dehydro-D-rhamnose in the cytosol. GDP-mannose 4,6-hydro-lyase (GDP-4-dehydro-6-deoxy-D-mannose-forming) (EC 4.2.1.47), encoded by NZ_AP017305_1_2466956_2465979 or NZ_AP017305_1_4813268_4812321.
Subsystem: GDP-D-perosamine biosynthesis

- GDP-mannose => H2O + GDP-4-dehydro-D-rhamnose in the cytosol. GDP-mannose 4,6-hydro-lyase (GDP-4-dehydro-6-deoxy-D-mannose-forming) (EC 4.2.1.47), encoded by NZ_AP017305_1_2466956_2465979 or NZ_AP017305_1_4813268_4812321.
Subsystem: GDP-L-colitose biosynthesis

- GDP-mannose => H2O + GDP-4-dehydro-D-rhamnose in the cytosol. GDP-mannose 4,6-hydro-lyase (GDP-4-dehydro-6-deoxy-D-mannose-forming) (EC 4.2.1.47), encoded by NZ_AP017305_1_2466956_2465979 or NZ_AP017305_1_4813268_4812321.
Subsystem: GDP-mycosamine biosynthesis

- GDP-mannose => H2O + GDP-4-dehydro-D-rhamnose in the cytosol. GDP-mannose 4,6-hydro-lyase (GDP-4-dehydro-6-deoxy-D-mannose-forming) (EC 4.2.1.47), encoded by NZ_AP017305_1_2466956_2465979 or NZ_AP017305_1_4813268_4812321.
Subsystem: PWY-8225

- GDP-mannose <=> GDP-L-galactose in the cytosol. GDPmannose 3,5-epimerase (EC 5.1.3.18), no gene assigned.
- GDP-mannose <=> GDP-L-gulose in the cytosol. rxn07487 (EC 5.1.3.18), no gene assigned.
Subsystem: L-ascorbate biosynthesis II (L-gulose pathway)

- GDP-mannose <=> GDP-L-galactose in the cytosol. GDPmannose 3,5-epimerase (EC 5.1.3.18), no gene assigned.
- GDP-mannose <=> GDP-L-gulose in the cytosol. rxn07487 (EC 5.1.3.18), no gene assigned.
Subsystem: VTC2 cycle

- GDP-mannose <=> GDP-L-galactose in the cytosol. GDPmannose 3,5-epimerase (EC 5.1.3.18), no gene assigned.
- GDP-mannose <=> GDP-L-gulose in the cytosol. rxn07487 (EC 5.1.3.18), no gene assigned.
Subsystem: extended VTC2 cycle

- GDP-mannose <=> GDP-L-galactose in the cytosol. GDPmannose 3,5-epimerase (EC 5.1.3.18), no gene assigned.
- GDP-mannose <=> GDP-L-gulose in the cytosol. rxn07487 (EC 5.1.3.18), no gene assigned.
Subsystem: GDP-L-galactose biosynthesis

- ATP + L-Glutamate + L-Cysteine => Phosphate + H+ + ADP + gamma-Glutamylcysteine in the cytosol. L-Glutamate:L-cysteine gamma-ligase (ADP-forming) (EC 6.3.2.2), encoded by NZ_AP017305_1_5071733_5070606.
Subsystem: homoglutathione biosynthesis

- O-Acetyl-L-serine + H2S => Acetate + L-Cysteine in the cytosol. O3-acetyl-L-serine:hydrogen-sulfide 2-amino-2-carboxyethyltransferase (EC 2.5.1.47), encoded by NZ_AP017305_1_3007433_3006501 or NZ_AP017305_1_563654_564577.
- H+ + H2S + phosphoserine => Phosphate + L-Cysteine in the cytosol. O-phospho-L-serine:hydrogen-sulfide 2-amino-2-carboxyethyltransferase (EC 2.5.1.65), no gene assigned.
Subsystem: L-cysteine biosynthesis VIII (Thermococcus kodakarensis)

- H2O + Cys-Gly => Glycine + L-Cysteine in the cytosol. L-cysteinylglycine dipeptidase (EC 3.4.11.1, 3.4.1.1), encoded by NZ_AP017305_1_4219523_4218096.
- H2O + R-S-Cysteinylglycine <=> H+ + Glycine + R-S-Alanine in the cytosol. rxn12003 (EC 3.4.11.1, 3.4.1.1), encoded by NZ_AP017305_1_4219574_4218102.
Subsystem: PWY3

- Sulfite + L-Cysteine => H+ + H2S + L-Cysteate in the cytosol. L-cysteine hydrogen-sulfide-lyase (adding sulfite; L-cysteate-forming) (EC 4.4.1.10), encoded by NZ_AP017305_1_581681_582973.
Subsystem: PWY-8359